Lactobacillus plantarum strain FlyG10.1.5 (Tjmoutinho/Lactobacillus): Arginine and proline metabolism
Organism: Lactiplantibacillus plantarum
21 reactions and 19 genes.
The model file names no subsystems; reactions are grouped by the subsystem or pathway that their identifiers have in BiGG, VMH, KEGG or MetaCyc, so a group may be only a fragment of its pathway.

1. Creatinine iminohydrolase (rxn02090_c), EC 3.5.4.1, 3.5.4.21
   H2O + H+ + Creatinine <=> NH3 + N-Methylhydantoin  (cytosol)
   Genes: 1590_._607_._peg_._867

2. 1-Pyrroline-4-hydroxy-2-carboxylate aminohydrolase (decyclizing) (rxn01635_c), EC 3.5.4.22
   NH3 + 2,5-Dioxopentanoate => H2O + H+ + 1-Pyrroline-4-hydroxy-2-carboxylate  (cytosol)
   Genes: 1590_._607_._peg_._865

3. gamma-glutamyl-gamma aminobutyric acid dehydrogenase (rxn05127_c), EC 1.2.1.-
   H2O + NADP + gamma-glutamyl-gamma-butyraldehyde => NADPH + 2 H+ + gamma-Glutamyl-GABA  (cytosol)
   Genes: 1590_._607_._peg_._1891

4. N2-Acetyl-L-ornithine:2-oxoglutarate aminotransferase (rxn01637_c), EC 2.6.1.11
   2-Oxoglutarate + N-Acetylornithine <=> L-Glutamate + 2-Acetamido-5-oxopentanoate  (cytosol)
   Genes: 1590_._607_._peg_._1856

5. ATP:L-glutamate 5-phosphotransferase (rxn00179_c), EC 2.7.2.11
   ATP + L-Glutamate <=> ADP + L-Glutamyl 5-phosphate  (cytosol)
   Genes: 1590_._607_._peg_._325

6. L-glutamate-5-semialdehyde:NADP+ 5-oxidoreductase (phosphorylating) (rxn02373_c), EC 1.2.1.41
   NADPH + H+ + L-Glutamyl 5-phosphate => NADP + Phosphate + L-Glutamate5-semialdehyde  (cytosol)
   Genes: 1590_._607_._peg_._324

7. L-glutamate 5-semialdehyde dehydratase (spontaneous) (rxn02374_c)
   L-Glutamate5-semialdehyde => H2O + H+ + 1-Pyrroline-5-carboxylate  (cytosol)

8. L-Proline:NADP+ 5-oxidoreductase (rxn00931_c), EC 1.5.1.2
   NADP + L-Proline <=> NADPH + 2 H+ + 1-Pyrroline-5-carboxylate  (cytosol)
   Genes: 1590_._607_._peg_._1049

9. L-Proline:NAD+ 5-oxidoreductase (rxn00929_c), EC 1.5.1.2
   NAD + L-Proline <=> NADH + 2 H+ + 1-Pyrroline-5-carboxylate  (cytosol)
   Genes: 1590_._607_._peg_._1049

10. Acetyl-CoA:L-glutamate N-acetyltransferase (rxn00192_c), EC 2.3.1.1
   Acetyl-CoA + L-Glutamate => CoA + H+ + N-Acetyl-L-glutamate  (cytosol)
   Genes: 1590_._607_._peg_._1854

11. N2-Acetyl-L-ornithine:L-glutamate N-acetyltransferase (rxn01636_c), EC 2.3.1.35
   L-Glutamate + N-Acetylornithine <=> Ornithine + N-Acetyl-L-glutamate  (cytosol)
   Genes: 1590_._607_._peg_._1854

12. L-ornithine carboxy-lyase (putrescine-forming) (rxn00470_c), EC 4.1.1.17
   Ornithine + H+ => CO2 + Putrescine  (cytosol)
   Genes: 1590_._607_._peg_._1531

13. L-Arginine:4-aminobutanoate amidinotransferase (rxn01461_c), EC 2.1.4.1
   L-Arginine + GABA <=> Ornithine + 4-Guanidinobutanoate  (cytosol)
   Genes: 1590_._607_._peg_._2213 or 1590_._607_._peg_._2214

14. Carbamoyl-phosphate:L-ornithine carbamoyltransferase (rxn01019_c), EC 2.1.3.3
   Ornithine + Carbamoylphosphate => Phosphate + H+ + Citrulline  (cytosol)
   Genes: 1590_._607_._peg_._1857

15. ATP:N-acetyl-L-glutamate 5-phosphotransferase (rxn01917_c), EC 2.7.2.8
   ATP + N-Acetyl-L-glutamate <=> ADP + n-acetylglutamyl-phosphate  (cytosol)
   Genes: 1590_._607_._peg_._1855 or 1590_._607_._peg_._1855

16. N-acetyl-L-glutamate-5-semialdehyde:NADP+ 5-oxidoreductase (phosphrylating) (rxn02465_c), EC 1.2.1.38
   NADPH + H+ + n-acetylglutamyl-phosphate => NADP + Phosphate + 2-Acetamido-5-oxopentanoate  (cytosol)
   Genes: 1590_._607_._peg_._1853

17. 4-Guanidinobutanamide amidohydrolase (rxn02275_c), EC 3.5.1.4
   H2O + 4-Guanidinobutanamide => NH3 + 4-Guanidinobutanoate  (cytosol)
   Genes: 1590_._607_._peg_._1259

18. carbamoyl-phosphate:N2-acetyl-L-ornithine carbamoyltransferase (rxn05012_c), EC 2.1.3.9
   Carbamoylphosphate + N-Acetylornithine => Phosphate + H+ + N-Acetyl-L-citrulline  (cytosol)
   Genes: 1590_._607_._peg_._1201 or 1590_._607_._peg_._2212 or 1590_._607_._peg_._829

19. 4-Aminobutyraldehyde:NAD+ oxidoreductase (rxn01459_c), EC 1.2.1.3
   H2O + NADP + 4-Aminobutanal => NADPH + 2 H+ + GABA  (cytosol)
   Genes: 1590_._607_._peg_._297

20. 4-aminobutanal:NAD+ 1-oxidoreductase (rxn01851_c), EC 1.2.1.-, 1.2.1.19, 1.2.1.3
   H2O + NAD + 4-Aminobutanal => NADH + 2 H+ + GABA  (cytosol)
   Genes: 1590_._607_._peg_._297 or 1590_._607_._peg_._1891

21. rxn05126 (rxn05126_c), EC 1.2.1.-
   H2O + NAD + gamma-glutamyl-gamma-butyraldehyde => NADH + 2 H+ + gamma-Glutamyl-GABA  (cytosol)
   Genes: 1590_._607_._peg_._1891